A KEGG organism pathway
Organism: Umezawaea sp. Da 62-37 (Prokaryotes > Bacteria > Actinomycetota > Umezawaea) (part 7 of 10)
The steps and any description are KEGG's general ones. This genome's genes are matched to them by orthology.

Further reactions
- UDP-N-acetyl-alpha-D-glucosamine <=> UDP-N-acetyl-D-mannosamine (R00420, EC 5.1.3.14). Catalysed by UDP-N-acetylglucosamine 2-epimerase (non-hydrolysing): wecB (RM788_09615), wecB (RM788_31610), wecB (RM788_41750).
- UDP-alpha-D-galactose <=> UDP-alpha-D-galactofuranose (R00505, EC 5.4.99.9). Catalysed by UDP-galactopyranose mutase: glf (RM788_25975).
- Hexadecanoic acid <=> Palmitoyl-CoA. ATP + Hexadecanoic acid + CoA <=> AMP + Palmitoyl-CoA + Diphosphate (R01280, EC 6.2.1.3). Catalysed by long-chain-fatty-acid---CoA ligase: RM788_02355, RM788_14000, RM788_23030, RM788_36015, RM788_38760.
- Ubiquinone + NADH + H+ => Ubiquinol + NAD+. Ubiquinone + NADH + H+ + 4 H+ <=> Ubiquinol + NAD+ + 4 H+ (R11945, EC 7.1.1.2). Catalysed by NADH-quinone oxidoreductase subunit A: RM788_22760; NADH-quinone oxidoreductase subunit B: nuoB (RM788_22585), RM788_22755; NADH-quinone oxidoreductase subunit C: RM788_22580, RM788_22750; NADH-quinone oxidoreductase subunit D: RM788_22745, RM788_27005; NADH-quinone oxidoreductase subunit E: nuoE (RM788_22740); NADH-quinone oxidoreductase subunit F: nuoF (RM788_22735); NADH-quinone oxidoreductase subunit G: RM788_22730; NADH-quinone oxidoreductase subunit H: nuoH (RM788_22725); NADH-quinone oxidoreductase subunit I: RM788_22575, nuoI (RM788_22720); NADH-quinone oxidoreductase subunit J: RM788_22715; NADH-quinone oxidoreductase subunit K: nuoK (RM788_22710); NADH-quinone oxidoreductase subunit L: nuoL (RM788_22705); NADH-quinone oxidoreductase subunit M: RM788_22700; NADH-quinone oxidoreductase subunit N: nuoN (RM788_22695).
- D-Ribose 5-phosphate <=> 5-Phospho-alpha-D-ribose 1-diphosphate. ATP + D-Ribose 5-phosphate <=> AMP + 5-Phospho-alpha-D-ribose 1-diphosphate (R01049, EC 2.7.6.1). Catalysed by ribose-phosphate pyrophosphokinase: RM788_12565, RM788_29150.
- D-Ribose 5-phosphate + D-Glyceraldehyde 3-phosphate + L-Glutamine <=> Pyridoxal phosphate. D-Ribose 5-phosphate + D-Glyceraldehyde 3-phosphate + L-Glutamine <=> Pyridoxal phosphate + L-Glutamate + 3 H2O + Orthophosphate (R10089, EC 4.3.3.6). Catalysed by pyridoxal 5'-phosphate synthase pdxS subunit: pdxS (RM788_11000); pyridoxal 5'-phosphate synthase pdxT subunit: pdxT (RM788_10960).
- 2-Oxoadipate <=> Glutaryl-CoA. 2-Oxoadipate + CoA + NAD+ <=> Glutaryl-CoA + CO2 + NADH + H+ (R01933, EC 1.2.1.-). Catalysed by dihydrolipoyl dehydrogenase: lpdA.
- 3-Dehydroshikimate <=> 3,4-Dihydroxybenzoate. 3-Dehydroshikimate <=> 3,4-Dihydroxybenzoate + H2O (R01627, EC 4.2.1.118). Catalysed by 3-dehydroshikimate dehydratase: RM788_49305.
- Malonyl-[acyl-carrier protein] + Hexadecanoyl-[acp] <=> 3-Oxostearoyl-[acp]. Hexadecanoyl-[acp] + Malonyl-[acyl-carrier protein] <=> 3-Oxostearoyl-[acp] + Acyl-carrier protein + CO2 (R07762, EC 2.3.1.179). Catalysed by 3-oxoacyl-[acyl-carrier-protein] synthase II: RM788_07335, RM788_09885, RM788_11780, RM788_35430.
- 3-Oxostearoyl-[acp] <=> (3R)-3-Hydroxyoctadecanoyl-[acyl-carrier protein]. 3-Oxostearoyl-[acp] + NADPH + H+ <=> (3R)-3-Hydroxyoctadecanoyl-[acyl-carrier protein] + NADP+ (R07763, EC 1.1.1.100). Catalysed by 3-oxoacyl-[acyl-carrier protein] reductase: RM788_00160, RM788_00965, RM788_04350, RM788_07570, RM788_08075, fabG, RM788_13205, RM788_16295, RM788_19735, RM788_24445, RM788_25910, RM788_45720, RM788_47300, RM788_49100, RM788_50025, RM788_52645.
- (3R)-3-Hydroxyoctadecanoyl-[acyl-carrier protein] <=> (2E)-Octadecenoyl-[acp]. (3R)-3-Hydroxyoctadecanoyl-[acyl-carrier protein] <=> (2E)-Octadecenoyl-[acp] + H2O (R07764, EC 2.3.1.-, 4.2.1.-). Catalysed by 3-hydroxyacyl-[acyl-carrier-protein] dehydratase: RM788_09860.
- Retinol <=> Retinal. Retinol + NAD+ <=> Retinal + NADH + H+ (R02124, EC 1.1.1.1). Catalysed by alcohol dehydrogenase: RM788_03105; alcohol dehydrogenase, propanol-preferring: RM788_31195.
- CoA <=> Acyl-carrier protein. CoA + Apo-[acyl-carrier protein] <=> Adenosine 3',5'-bisphosphate + Acyl-carrier protein (R01625, EC 2.7.8.7, 2.7.8.-). Catalysed by holo-[acyl-carrier protein] synthase: acpS (RM788_32430); enterobactin synthetase component D / holo-[acyl-carrier protein] synthase: RM788_39190; 4'-phosphopantetheinyl transferase: RM788_44495.
- Acyl-carrier protein <=> Pantetheine 4'-phosphate. Acyl-carrier protein + H2O <=> Pantetheine 4'-phosphate + Apo-[acyl-carrier protein] (R01623, EC 3.1.4.14). Catalysed by [acyl-carrier-protein] phosphodiesterase: RM788_39195.
- Hexadecanoyl-[acp] <=> Hexadecenoyl-[acyl-carrier protein]. Hexadecanoyl-[acp] + 2 Reduced ferredoxin + Oxygen + 2 H+ <=> Hexadecenoyl-[acyl-carrier protein] + 2 Oxidized ferredoxin + 2 H2O (R08161, EC 1.14.19.2). Catalysed by acyl-[acyl-carrier protein] desaturase: RM788_11350.
- Malonyl-CoA <=> 3-Hydroxyhexadeca-4,6,8,10,12,14-hexaenoyl-[acp]. 8 Malonyl-CoA + 7 NADPH + 7 H+ + Acyl-carrier protein <=> 3-Hydroxyhexadeca-4,6,8,10,12,14-hexaenoyl-[acp] + 8 CoA + 8 CO2 + 6 H2O + 7 NADP+ (R11435). Catalysed by enediyne polyketide synthase: RM788_41540.
- Acetoacetyl-CoA <=> Acetoacetate. ATP + Acetoacetate + CoA <=> AMP + Diphosphate + Acetoacetyl-CoA (R01357, EC 6.2.1.16). Catalysed by acetoacetyl-CoA synthetase: RM788_26150.
- Acetoacetyl-CoA <=> (S)-3-Hydroxybutanoyl-CoA. (S)-3-Hydroxybutanoyl-CoA + NADP+ <=> Acetoacetyl-CoA + NADPH + H+ (R01976, EC 1.1.1.157). Catalysed by 3-hydroxybutyryl-CoA dehydrogenase: RM788_11170, RM788_18010, RM788_28620, RM788_44930.
- (S)-3-Hydroxybutanoyl-CoA <=> (R)-3-Hydroxybutanoyl-CoA (R03276, EC 5.1.2.3). Catalysed by 3-hydroxyacyl-CoA dehydrogenase / enoyl-CoA hydratase / 3-hydroxybutyryl-CoA epimerase: RM788_15300.
- Butanoyl-CoA <=> Crotonoyl-CoA. Butanoyl-CoA + NADP+ <=> Crotonoyl-CoA + NADPH + H+ (R09738, EC 1.3.1.86). Catalysed by crotonyl-CoA reductase: ccrA (RM788_17980), ccrA (RM788_50575).
- 3-Oxopropanoate <=> beta-Alanine. L-Alanine + 3-Oxopropanoate <=> Pyruvate + beta-Alanine (R00907, EC 2.6.1.18). Catalysed by beta-alanine--pyruvate transaminase: RM788_44515.
- 3-Oxopropanoate <=> beta-Alanine. beta-Alanine + 2-Oxoglutarate <=> 3-Oxopropanoate + L-Glutamate (R00908, EC 2.6.1.19). Catalysed by 4-aminobutyrate aminotransferase: RM788_11035; 4-aminobutyrate aminotransferase / (S)-3-amino-2-methylpropionate transaminase / 5-aminovalerate transaminase: gabT.
- Methylmalonate <=> (R)-Methylmalonyl-CoA. Methylmalonate + CoA + ATP <=> (R)-Methylmalonyl-CoA + AMP + Diphosphate (R03383, EC 6.2.1.-). Catalysed by malonyl-CoA/methylmalonyl-CoA synthetase: RM788_21920.
- Propanoyl-CoA <=> 2-Methylacetoacetyl-CoA. Propanoyl-CoA + Acetyl-CoA <=> CoA + 2-Methylacetoacetyl-CoA (R00927, EC 2.3.1.16). Catalysed by acetyl-CoA acyltransferase: RM788_37155.
- Propanoyl-CoA <=> Enzyme N6-(S-propyldihydrolipoyl)lysine. Propanoyl-CoA + Enzyme N6-(dihydrolipoyl)lysine <=> CoA + Enzyme N6-(S-propyldihydrolipoyl)lysine (R10998, EC 2.3.1.168). Catalysed by 2-oxoisovalerate dehydrogenase E2 component (dihydrolipoyl transacylase): RM788_10025, RM788_24490.
- L-Glutamate <=> L-Glutamine. L-Glutamine + H2O <=> L-Glutamate + Ammonia (R00256, EC 3.5.1.2, 6.3.5.5). Catalysed by carbamoyl-phosphate synthase large subunit: carB; carbamoyl-phosphate synthase small subunit: carA; phosphoribosylformylglycinamidine synthase subunit PurQ / glutaminase: purQ.
- L-Glutamate <=> D-Glutamate (R00260, EC 5.1.1.3). Catalysed by glutamate racemase: murI (RM788_31685).
- 2-Oxoglutarate <=> L-Glutamate. 2 L-Glutamate + NADP+ <=> L-Glutamine + 2-Oxoglutarate + NADPH + H+ (R00114, EC 1.4.1.13). Catalysed by glutamate synthase (NADPH) large chain: gltB; glutamate synthase (NADPH) small chain: RM788_10100, RM788_15470.
- L-Glutamate <=> (S)-1-Pyrroline-5-carboxylate. (S)-1-Pyrroline-5-carboxylate + NAD+ + 2 H2O <=> L-Glutamate + NADH + H+ (R00707, EC 1.2.1.88). Catalysed by 1-pyrroline-5-carboxylate dehydrogenase: pruA.
- 2-Oxoglutarate <=> L-Glutamate. L-Glutamate + NAD+ + H2O <=> 2-Oxoglutarate + Ammonia + NADH + H+ (R00243, EC 1.4.1.2, 1.4.1.3). Catalysed by glutamate dehydrogenase (NAD(P)+): RM788_15090; glutamate dehydrogenase: RM788_34155.
- Glyoxylate <=> 2-Hydroxy-3-oxopropanoate. 2 Glyoxylate <=> 2-Hydroxy-3-oxopropanoate + CO2 (R00013, EC 4.1.1.47). Catalysed by tartronate-semialdehyde synthase: gcl (RM788_16885).
- (4R)-4-Hydroxy-2-oxoglutarate <=> L-erythro-4-Hydroxyglutamate. L-erythro-4-Hydroxyglutamate + 2-Oxoglutarate <=> (4R)-4-Hydroxy-2-oxoglutarate + L-Glutamate (R05052, EC 2.6.1.1). Catalysed by aspartate aminotransferase: RM788_22400.
- L-erythro-4-Hydroxyglutamate <=> L-1-Pyrroline-3-hydroxy-5-carboxylate. L-1-Pyrroline-3-hydroxy-5-carboxylate + NAD+ + 2 H2O <=> L-erythro-4-Hydroxyglutamate + NADH + H+ (R04444, EC 1.2.1.88). Catalysed by 1-pyrroline-5-carboxylate dehydrogenase: pruA.
- L-erythro-4-Hydroxyglutamate <=> L-1-Pyrroline-3-hydroxy-5-carboxylate. L-1-Pyrroline-3-hydroxy-5-carboxylate + NADP+ + 2 H2O <=> L-erythro-4-Hydroxyglutamate + NADPH + H+ (R04445, EC 1.2.1.88). Catalysed by 1-pyrroline-5-carboxylate dehydrogenase: pruA.
- L-erythro-4-Hydroxyglutamate <=> L-4-Hydroxyglutamate semialdehyde. L-erythro-4-Hydroxyglutamate + NADH + H+ <=> L-4-Hydroxyglutamate semialdehyde + NAD+ + H2O (R05051, EC 1.2.1.88). Catalysed by 1-pyrroline-5-carboxylate dehydrogenase: pruA.
- Glyoxylate <=> Glycolate. Glycolate + Acceptor <=> Glyoxylate + Reduced acceptor (R00476, EC 1.1.99.14). Catalysed by glycolate dehydrogenase FAD-linked subunit: RM788_06990, RM788_08485, RM788_24185.
- Hydroxypyruvate <=> 2-Hydroxy-3-oxopropanoate (R01394, EC 5.3.1.22). Catalysed by hydroxypyruvate isomerase: RM788_16895.
- Glycine <=> L-2-Amino-3-oxobutanoic acid. Acetyl-CoA + Glycine <=> CoA + L-2-Amino-3-oxobutanoic acid (R00371, EC 2.3.1.29). Catalysed by glycine C-acetyltransferase: RM788_24925.
- Glycine <=> L-Threonine. L-Threonine <=> Glycine + Acetaldehyde (R00751, EC 4.1.2.48). Catalysed by threonine aldolase: RM788_23980.
- L-Threonine <=> L-2-Amino-3-oxobutanoic acid. L-Threonine + NAD+ <=> L-2-Amino-3-oxobutanoic acid + NADH + H+ (R01465, EC 1.1.1.103). Catalysed by threonine 3-dehydrogenase: RM788_04790, tdh (RM788_24920).
- Ammonia <=> Carbamoyl phosphate. ATP + Ammonia + HCO3- <=> ADP + Carbamoyl phosphate + H2O (R00150, EC 2.7.2.2). Catalysed by carbamate kinase: RM788_03895, RM788_42620.
- alpha-Aminopropiononitrile <=> Alanine. alpha-Aminopropiononitrile + 2 H2O <=> Alanine + Ammonia (R03542, EC 3.5.5.1). Catalysed by nitrilase: RM788_04275, RM788_46280.
- gamma-Amino-gamma-cyanobutanoate <=> Glutamate. gamma-Amino-gamma-cyanobutanoate + 2 H2O <=> Glutamate + Ammonia (R01887, EC 3.5.5.1). Catalysed by nitrilase: RM788_04275, RM788_46280.
- (S)-Lactate <=> Acetate. (S)-Lactate + Oxygen <=> Acetate + CO2 + H2O (R00319, EC 1.13.12.4). Catalysed by lactate 2-monooxygenase: RM788_04490, RM788_32130.
- Acetate <=> Acetyl-CoA. ATP + Acetate + CoA <=> ADP + Acetyl-CoA + Orthophosphate (R00229, EC 6.2.1.13). Catalysed by acetate---CoA ligase (ADP-forming): RM788_08135.
- Acetate <=> Acetyl adenylate. ATP + Acetate <=> Diphosphate + Acetyl adenylate (R00316, EC 6.2.1.1). Catalysed by acetyl-CoA synthetase: acs.
- Acetyl adenylate <=> Acetyl-CoA. Acetyl adenylate + CoA <=> AMP + Acetyl-CoA (R00236, EC 6.2.1.1). Catalysed by acetyl-CoA synthetase: acs.
- Acetaldehyde <=> Acetate. Acetaldehyde + NAD+ + H2O <=> Acetate + NADH + H+ (R00710, EC 1.2.1.3). Catalysed by aldehyde dehydrogenase (NAD+): RM788_21165.
- Acetaldehyde <=> Acetate. Acetaldehyde + NADP+ + H2O <=> Acetate + NADPH + H+ (R00711, EC 1.2.1.5, 1.2.1.-). Catalysed by aldehyde dehydrogenase (NAD(P)+): RM788_45195; aldehyde dehydrogenase: adh (RM788_32220).
- Acetyl phosphate <=> Acetate. Acetyl phosphate + H2O <=> Acetate + Orthophosphate (R00317, EC 3.6.1.7). Catalysed by acylphosphatase: RM788_17005.
- Pyruvate <=> Acetyl-CoA. Acetyl-CoA + Formate <=> CoA + Pyruvate (R00212, EC 2.3.1.54). Catalysed by formate C-acetyltransferase: pflB (RM788_42510).
- Pyruvate <=> L-Cysteine. L-Cysteine + H2O <=> Hydrogen sulfide + Pyruvate + Ammonia (R00782, EC 4.4.1.1, 4.4.1.28). Catalysed by cystathionine gamma-lyase: RM788_17215; L-cysteine desulfidase: RM788_22880.
- L-Cystine <=> Thiocysteine. L-Cystine + H2O <=> Pyruvate + Ammonia + Thiocysteine (R02408, EC 4.4.1.1). Catalysed by cystathionine gamma-lyase: RM788_17215.
- L-Cysteate <=> 3-Sulfopyruvate. L-Cysteate + 2-Oxoglutarate <=> 3-Sulfopyruvate + L-Glutamate (R02433, EC 2.6.1.1). Catalysed by aspartate aminotransferase: RM788_22400.
- D-Alanine <=> D-Alanyl-D-alanine. ATP + 2 D-Alanine <=> ADP + Orthophosphate + D-Alanyl-D-alanine (R01150, EC 6.3.2.4). Catalysed by D-alanine-D-alanine ligase: RM788_17195, RM788_25080.
- Pyruvate <=> Mercaptopyruvate. Mercaptopyruvate + Thioredoxin <=> Hydrogen sulfide + Pyruvate + Thioredoxin disulfide (R03105, EC 2.8.1.2). Catalysed by thiosulfate/3-mercaptopyruvate sulfurtransferase: RM788_06985, RM788_23590, RM788_36505.
- L-Cysteine <=> D-Cysteine (R00903, EC 5.1.1.10). Catalysed by amino-acid racemase: RM788_51540.
- Pyruvate <=> Acetate. Pyruvate + Ubiquinone + H2O <=> Acetate + Ubiquinol + CO2 (R03145, EC 1.2.5.1). Catalysed by pyruvate dehydrogenase (quinone): RM788_13885.
- 3-Sulfinylpyruvate <=> 3-Sulfino-L-alanine. 3-Sulfino-L-alanine + 2-Oxoglutarate <=> 3-Sulfinylpyruvate + L-Glutamate (R02619, EC 2.6.1.1). Catalysed by aspartate aminotransferase: RM788_22400.
- L-Cysteine + [Enzyme]-cysteine <=> [Enzyme]-S-sulfanylcysteine. [Enzyme]-cysteine + L-Cysteine <=> [Enzyme]-S-sulfanylcysteine + L-Alanine (R07460, EC 2.8.1.7). Catalysed by cysteine desulfurase: RM788_15660, RM788_17555.
- Mercaptopyruvate <=> L-Cysteine. L-Cysteine + 2-Oxoglutarate <=> Mercaptopyruvate + Glutamate (R00896, EC 2.6.1.1). Catalysed by aspartate aminotransferase: RM788_22400.
- Phosphoenolpyruvate <=> Pyruvate. Nucleoside triphosphate + Pyruvate <=> NDP + Phosphoenolpyruvate (R02320, EC 2.7.1.40). Catalysed by pyruvate kinase: pyk.
- Phosphoenolpyruvate <=> Enolpyruvoyl-2-diphospho-5'-guanosine. Phosphoenolpyruvate + GTP <=> Enolpyruvoyl-2-diphospho-5'-guanosine + Diphosphate (R12646, EC 2.7.7.105). Catalysed by 2-phospho-L-lactate/phosphoenolpyruvate guanylyltransferase: cofC.
- Enolpyruvoyl-2-diphospho-5'-guanosine <=> Dehydro coenzyme F420-0. Enolpyruvoyl-2-diphospho-5'-guanosine + 7,8-Didemethyl-8-hydroxy-5-deazariboflavin <=> GMP + Dehydro coenzyme F420-0 (R12648, EC 2.7.8.28). Catalysed by LPPG:FO 2-phospho-L-lactate transferase: cofD.
- Dehydro coenzyme F420-0 <=> Coenzyme F420-0. Coenzyme F420-0 + FMN <=> Dehydro coenzyme F420-0 + Reduced FMN (R12720, EC 1.3.8.17). Catalysed by dehydro coenzyme F420 reductase / coenzyme F420-0:L-glutamate ligase / coenzyme F420-1:gamma-L-glutamate ligase: RM788_20705.
- Oxaloacetate <=> L-Aspartate. L-Aspartate + H2O + Oxygen <=> Oxaloacetate + Ammonia + Hydrogen peroxide (R00357, EC 1.4.3.16). Catalysed by L-aspartate oxidase: RM788_15700.
- 2-Oxoglutarate <=> Succinyl-CoA. 2-Oxoglutarate + CoA + NAD+ <=> Succinyl-CoA + CO2 + NADH + H+ (R08549, EC 1.2.1.105). Catalysed by dihydrolipoyl dehydrogenase: lpdA; multifunctional 2-oxoglutarate metabolism enzyme: RM788_20230.
- D-Glutamate <=> D-Glutamine. D-Glutamine + H2O <=> D-Glutamate + Ammonia (R01579, EC 3.5.1.2). Catalysed by phosphoribosylformylglycinamidine synthase subunit PurQ / glutaminase: purQ.
- L-Glutamine <=> D-Glutamine (R00579, EC 5.1.1.10). Catalysed by amino-acid racemase: RM788_51540.
- (3S)-Citramalyl-CoA <=> (S)-2-Methylmalate. Succinyl-CoA + (S)-2-Methylmalate <=> Succinate + (3S)-Citramalyl-CoA (R03154, EC 2.8.3.22). Catalysed by itaconate CoA-transferase: RM788_34510.
- 5'-Methylthioadenosine <=> 5'-S-Methyl-5'-thioinosine. 5'-Methylthioadenosine + H2O <=> 5'-S-Methyl-5'-thioinosine + Ammonia (R09660, EC 3.5.4.31). Catalysed by 5-methylthioadenosine/S-adenosylhomocysteine deaminase: RM788_24705.
- Succinate semialdehyde <=> 2,4-Dihydroxyhept-2-enedioate. Succinate semialdehyde + Pyruvate <=> 2,4-Dihydroxyhept-2-enedioate (R01647, EC 4.1.2.52). Catalysed by 4-hydroxy-2-oxoheptanedioate aldolase: RM788_01165, RM788_11860, RM788_32765.
- 2-Hydroxy-2,4-pentadienoate <=> 2-Hydroxy-6-oxonona-2,4-diene-1,9-dioate. 2-Hydroxy-2,4-pentadienoate + Succinate <=> 2-Hydroxy-6-oxonona-2,4-diene-1,9-dioate + H2O (R02603, EC 3.7.1.14). Catalysed by 2-hydroxy-6-oxonona-2,4-dienedioate hydrolase: RM788_13215.
- 2-Hydroxy-6-oxoocta-2,4,7-trienoate <=> 3-Vinylcatechol. 3-Vinylcatechol + Oxygen <=> 2-Hydroxy-6-oxoocta-2,4,7-trienoate (R05404, EC 1.13.11.2). Catalysed by catechol 2,3-dioxygenase: RM788_47170.
- 2-Methylpropanoyl-CoA <=> 2-Methylprop-2-enoyl-CoA. 2-Methylpropanoyl-CoA + Acceptor <=> 2-Methylprop-2-enoyl-CoA + Reduced acceptor (R02661, EC 1.3.8.1, 1.3.8.5, 1.3.8.7). Catalysed by butyryl-CoA dehydrogenase: RM788_46000; acyl-CoA dehydrogenase: RM788_08120, RM788_13435, RM788_31935, RM788_37285, RM788_44490, RM788_52325; short-chain 2-methylacyl-CoA dehydrogenase: RM788_20065.
- 2-Methylprop-2-enoyl-CoA <=> (S)-3-Hydroxyisobutyryl-CoA. 2-Methylprop-2-enoyl-CoA + H2O <=> (S)-3-Hydroxyisobutyryl-CoA (R04224, EC 4.2.1.17). Catalysed by enoyl-CoA hydratase: RM788_08130, RM788_17755, RM788_22665, RM788_38980; 3-hydroxyacyl-CoA dehydrogenase / enoyl-CoA hydratase / 3-hydroxybutyryl-CoA epimerase: RM788_15300.
- (S)-3-Hydroxyisobutyrate <=> (S)-Methylmalonate semialdehyde. (S)-3-Hydroxyisobutyrate + NAD+ <=> (S)-Methylmalonate semialdehyde + NADH + H+ (R05066, EC 1.1.1.31). Catalysed by 3-hydroxyisobutyrate dehydrogenase: RM788_31185.
- (S)-Methylmalonate semialdehyde <=> Propanoyl-CoA. (S)-Methylmalonate semialdehyde + CoA + NAD+ <=> Propanoyl-CoA + CO2 + NADH + H+ (R00935, EC 1.2.1.27). Catalysed by malonate-semialdehyde dehydrogenase (acetylating) / methylmalonate-semialdehyde dehydrogenase: RM788_11030, RM788_23730.
- (S)-Methylmalonate semialdehyde <=> Methylmalonate. (S)-Methylmalonate semialdehyde + NAD+ + H2O <=> Methylmalonate + NADH + H+ (R03869, EC 1.2.1.3). Catalysed by aldehyde dehydrogenase (NAD+): RM788_21165.
- (S)-Methylmalonate semialdehyde <=> L-3-Aminoisobutanoate. L-Alanine + (S)-Methylmalonate semialdehyde <=> Pyruvate + L-3-Aminoisobutanoate (R04187, EC 2.6.1.18). Catalysed by beta-alanine--pyruvate transaminase: RM788_44515.
- (S)-Methylmalonate semialdehyde <=> L-3-Aminoisobutanoate. L-3-Aminoisobutanoate + 2-Oxoglutarate <=> (S)-Methylmalonate semialdehyde + L-Glutamate (R04188, EC 2.6.1.22). Catalysed by 4-aminobutyrate aminotransferase / (S)-3-amino-2-methylpropionate transaminase / 5-aminovalerate transaminase: gabT.
- 2-Methylpropanoyl-CoA <=> [Dihydrolipoyllysine-residue (2-methylpropanoyl)transferase] S-(2-methylpropanoyl)dihydrolipoyllysine. 2-Methylpropanoyl-CoA + Enzyme N6-(dihydrolipoyl)lysine <=> CoA + [Dihydrolipoyllysine-residue (2-methylpropanoyl)transferase] S-(2-methylpropanoyl)dihydrolipoyllysine (R02662, EC 2.3.1.168). Catalysed by 2-oxoisovalerate dehydrogenase E2 component (dihydrolipoyl transacylase): RM788_10025, RM788_24490.
- D-Phenylalanine <=> Phenylpyruvate. D-Phenylalanine + H2O + Quinone <=> Phenylpyruvate + Ammonia + Hydroquinone (R01374, EC 1.4.5.1). Catalysed by D-amino-acid dehydrogenase: RM788_44845.
- Phenylpyruvate <=> 2-Hydroxyphenylacetate. Phenylpyruvate + Oxygen <=> 2-Hydroxyphenylacetate + CO2 (R01372, EC 1.13.11.27). Catalysed by 4-hydroxyphenylpyruvate dioxygenase: hppD.
- 2-Phenylacetamide <=> Phenylacetic acid. 2-Phenylacetamide + H2O <=> Phenylacetic acid + Ammonia (R02540, EC 3.5.1.4). Catalysed by amidase: RM788_00485, RM788_41640, RM788_47020.
- Phenylacetic acid <=> Phenylacetaldehyde. Phenylacetaldehyde + NAD+ + H2O <=> Phenylacetic acid + NADH + H+ (R02536, EC 1.2.1.5). Catalysed by aldehyde dehydrogenase (NAD(P)+): RM788_45195.
- Phenylacetic acid <=> Phenylacetaldehyde. Phenylacetaldehyde + NADP+ + H2O <=> Phenylacetic acid + NADPH + H+ (R02537, EC 1.2.1.5). Catalysed by aldehyde dehydrogenase (NAD(P)+): RM788_45195.
- Maleylpyruvate <=> 3-Fumarylpyruvate (R03868, EC 5.2.1.4). Catalysed by maleylpyruvate isomerase: RM788_36430.
- L-Phenylalanine <=> 2-Phenylacetamide. L-Phenylalanine + Oxygen <=> 2-Phenylacetamide + CO2 (R00698, EC 1.11.1.21). Catalysed by catalase-peroxidase: katG (RM788_48510).
- (S)-4-Hydroxymandelate <=> 4-Hydroxyphenylglyoxylate. (S)-4-Hydroxymandelate + Oxygen <=> 4-Hydroxyphenylglyoxylate + Hydrogen peroxide (R06633, EC 1.1.3.46). Catalysed by 4-hydroxymandelate oxidase: RM788_03025.
- 4-Hydroxyphenylacetaldehyde <=> 4-Hydroxyphenylacetate. 4-Hydroxyphenylacetaldehyde + NAD+ + H2O <=> 4-Hydroxyphenylacetate + NADH + H+ (R02695, EC 1.2.1.5). Catalysed by aldehyde dehydrogenase (NAD(P)+): RM788_45195.
- 4-Hydroxyphenylacetaldehyde <=> 4-Hydroxyphenylacetate. 4-Hydroxyphenylacetaldehyde + NADP+ + H2O <=> 4-Hydroxyphenylacetate + NADPH + H+ (R02697, EC 1.2.1.5). Catalysed by aldehyde dehydrogenase (NAD(P)+): RM788_45195.
- Mandelonitrile <=> Prunasin. Prunasin + H2O <=> Mandelonitrile + D-Glucose (R02558, EC 3.2.1.21). Catalysed by beta-glucosidase: RM788_09200, RM788_09830, RM788_40460, RM788_41780, RM788_49120, RM788_50000; beta-glucosidase: RM788_07760, RM788_15335, RM788_25330, RM788_40400, RM788_47865.
- Prunasin <=> Amygdalin. Prunasin + D-Glucose <=> Amygdalin + H2O (R02985, EC 3.2.1.21). Catalysed by beta-glucosidase: RM788_09200, RM788_09830, RM788_40460, RM788_41780, RM788_49120, RM788_50000; beta-glucosidase: RM788_07760, RM788_15335, RM788_25330, RM788_40400, RM788_47865.
- Isoquercitrin <=> Rutin. Rutin + H2O <=> Isoquercitrin + beta-L-Rhamnose (R13063, EC 3.2.1.40). Catalysed by alpha-L-rhamnosidase: RM788_00815, RM788_01045, RM788_41770, RM788_47350, RM788_49075.
- Quercetin <=> Isoquercitrin. Isoquercitrin + H2O <=> Quercetin + beta-D-Glucose (R13065, EC 3.2.1.21). Catalysed by beta-glucosidase: RM788_09200, RM788_09830, RM788_40460, RM788_41780, RM788_49120, RM788_50000; beta-glucosidase: RM788_07760, RM788_15335, RM788_25330, RM788_40400, RM788_47865.
- Feruloyl-CoA <=> 4-Hydroxy-3-methoxyphenyl-beta-hydroxypropanoyl-CoA. Feruloyl-CoA + H2O <=> 4-Hydroxy-3-methoxyphenyl-beta-hydroxypropanoyl-CoA (R05772, EC 4.1.2.61). Catalysed by feruloyl-CoA hydratase/lyase: RM788_39770.
- 4-Hydroxy-3-methoxyphenyl-beta-hydroxypropanoyl-CoA <=> 4-Hydroxy-3-methoxy-benzaldehyde. 4-Hydroxy-3-methoxyphenyl-beta-hydroxypropanoyl-CoA <=> 4-Hydroxy-3-methoxy-benzaldehyde + Acetyl-CoA (R05773, EC 4.1.2.61). Catalysed by feruloyl-CoA hydratase/lyase: RM788_39770.
- Ferulate <=> Feruloyl-CoA. Ferulate + CoA + ATP <=> Feruloyl-CoA + Products of ATP breakdown (R05744, EC 6.2.1.34). Catalysed by trans-feruloyl-CoA synthase: RM788_15190.
- 4-Coumaryl alcohol <=> p-Hydroxyphenyl lignin (R04007, EC 1.11.1.21). Catalysed by catalase-peroxidase: katG.
- Coniferyl alcohol <=> Guaiacyl lignin (R02596, EC 1.11.1.21). Catalysed by catalase-peroxidase: katG.
- Sinapyl alcohol <=> Syringyl lignin (R03919, EC 1.11.1.21). Catalysed by catalase-peroxidase: katG.
- Itaconate <=> Itaconyl-CoA. ATP + Itaconate + CoA <=> ADP + Orthophosphate + Itaconyl-CoA (R02404, EC 6.2.1.5). Catalysed by succinyl-CoA synthetase alpha subunit: sucD; succinyl-CoA synthetase beta subunit: sucC.
- Itaconate <=> Itaconyl-CoA. Succinyl-CoA + Itaconate <=> Succinate + Itaconyl-CoA (R02407, EC 2.8.3.-). Catalysed by itaconate CoA-transferase: RM788_34510.
- 2-Deoxy-5-keto-D-gluconic acid 6-phosphate <=> 2-Deoxy-5-keto-D-gluconic acid. 2-Deoxy-5-keto-D-gluconic acid + ATP <=> 2-Deoxy-5-keto-D-gluconic acid 6-phosphate + ADP (R05661, EC 2.7.1.92). Catalysed by 5-dehydro-2-deoxygluconokinase: iolC (RM788_23695).
- D-Fructose 6-phosphate <=> D-Fructose 1,6-bisphosphate. Diphosphate + D-Fructose 6-phosphate <=> Orthophosphate + D-Fructose 1,6-bisphosphate (R00764, EC 2.7.1.90). Catalysed by ATP-dependent phosphofructokinase / diphosphate-dependent phosphofructokinase: RM788_36065.
- D-Ribulose 5-phosphate <=> D-Ribulose. ATP + D-Ribulose <=> ADP + D-Ribulose 5-phosphate (R01526, EC 2.7.1.16). Catalysed by L-ribulokinase: araB (RM788_11440).
- GTP <=> Guanosine 3'-diphosphate 5'-triphosphate. ATP + GTP <=> AMP + Guanosine 3'-diphosphate 5'-triphosphate (R00429, EC 2.7.6.5). Catalysed by GTP diphosphokinase / guanosine-3',5'-bis(diphosphate) 3'-diphosphatase: RM788_13665; GTP pyrophosphokinase: RM788_41090.
- Guanosine 3'-diphosphate 5'-triphosphate <=> Guanosine 3',5'-bis(diphosphate). Guanosine 3'-diphosphate 5'-triphosphate + H2O <=> Guanosine 3',5'-bis(diphosphate) + Orthophosphate (R03409, EC 3.6.1.11, 3.6.1.40). Catalysed by exopolyphosphatase / guanosine-5'-triphosphate,3'-diphosphate pyrophosphatase: RM788_23110, RM788_29310, RM788_40295.
- Guanosine 3',5'-bis(diphosphate) <=> GDP. Guanosine 3',5'-bis(diphosphate) + H2O <=> GDP + Diphosphate (R00336, EC 3.1.7.2). Catalysed by GTP diphosphokinase / guanosine-3',5'-bis(diphosphate) 3'-diphosphatase: RM788_13665.
- GDP <=> GTP. GTP + Pyruvate <=> GDP + Phosphoenolpyruvate (R00430, EC 2.7.1.40). Catalysed by pyruvate kinase: pyk.
- GTP <=> 3',5'-Cyclic GMP. GTP <=> 3',5'-Cyclic GMP + Diphosphate (R00434, EC 4.6.1.1). Catalysed by adenylate cyclase, class 2: RM788_35640.
- Guanine <=> GMP. GMP + Diphosphate <=> Guanine + 5-Phospho-alpha-D-ribose 1-diphosphate (R01229, EC 2.4.2.8). Catalysed by hypoxanthine phosphoribosyltransferase: hpt (RM788_26950).
- Xanthine <=> Xanthosine 5'-phosphate. Xanthosine 5'-phosphate + Diphosphate <=> Xanthine + 5-Phospho-alpha-D-ribose 1-diphosphate (R02142, EC 2.4.2.8). Catalysed by hypoxanthine phosphoribosyltransferase: hpt.
- Xanthosine 5'-phosphate <=> Xanthosine. Xanthosine 5'-phosphate + H2O <=> Xanthosine + Orthophosphate (R02719, EC 3.1.3.5). Catalysed by 5'-nucleotidase: RM788_26090; 5'-nucleotidase: RM788_27800.
- Xanthosine <=> Xanthine. Xanthosine + Orthophosphate <=> Xanthine + alpha-D-Ribose 1-phosphate (R02297, EC 2.4.2.1). Catalysed by purine-nucleoside phosphorylase: RM788_21085.
- dGTP <=> dGMP. dGTP + H2O <=> dGMP + Diphosphate (R01855, EC 3.6.1.-). Catalysed by XTP/dITP diphosphohydrolase: rdgB (RM788_31715).
- dGTP <=> Deoxyguanosine. dGTP + H2O <=> Deoxyguanosine + Triphosphate (R01856, EC 3.1.5.1). Catalysed by dGTPase: RM788_35130, dgt (RM788_39990).
- Deoxyguanosine <=> dGMP. dGMP + H2O <=> Deoxyguanosine + Orthophosphate (R01968, EC 3.1.3.5). Catalysed by 5'-nucleotidase: RM788_26090; 5'-nucleotidase: RM788_27800.
- Deoxyguanosine <=> Guanine. Deoxyguanosine + Orthophosphate <=> Guanine + 2-Deoxy-D-ribose 1-phosphate (R01969, EC 2.4.2.1). Catalysed by purine-nucleoside phosphorylase: RM788_21085.
- Tetrahydrofolate <=> 10-Formyltetrahydrofolate. 10-Formyltetrahydrofolate + H2O <=> Formate + Tetrahydrofolate (R00944, EC 3.5.1.10). Catalysed by formyltetrahydrofolate deformylase: purU (RM788_23210).
- Folinic acid <=> 5,10-Methenyltetrahydrofolate. ATP + Folinic acid + H+ <=> ADP + Orthophosphate + 5,10-Methenyltetrahydrofolate (R02301, EC 6.3.3.2). Catalysed by 5-formyltetrahydrofolate cyclo-ligase: RM788_18630, RM788_28755.
- Tetrahydrofolate <=> 10-Formyltetrahydrofolate. L-Methionyl-tRNA + 10-Formyltetrahydrofolate <=> Tetrahydrofolate + N-Formylmethionyl-tRNA (R03940, EC 2.1.2.9). Catalysed by methionyl-tRNA formyltransferase: fmt (RM788_39550).
- Tetrahydrofolate <=> 5,10-Methenyltetrahydrofolate. 5'-Phosphoribosylglycinamide + 5,10-Methenyltetrahydrofolate + H2O <=> 5'-Phosphoribosyl-N-formylglycinamide + Tetrahydrofolate (R04326, EC 2.1.2.2). Catalysed by phosphoribosylglycinamide formyltransferase 1: purN.
- L-Methionine <=> Methanethiol. O-Acetyl-L-homoserine + Methanethiol <=> L-Methionine + Acetate (R00651, EC 2.5.1.49). Catalysed by O-acetylhomoserine (thiol)-lyase: RM788_20125, RM788_25990.
- Thiosulfate <=> Sulfite. Thiosulfate + Cyanide ion <=> Sulfite + Thiocyanate (R01931, EC 2.8.1.1). Catalysed by thiosulfate/3-mercaptopyruvate sulfurtransferase: RM788_06985, RM788_23590, RM788_36505.
- Adenylyl sulfate <=> P1,P4-Bis(5'-adenosyl)tetraphosphate. Adenylyl sulfate + ATP <=> Sulfate + P1,P4-Bis(5'-adenosyl)tetraphosphate (R01618, EC 2.7.7.53). Catalysed by ATP adenylyltransferase: RM788_11120.
- Adenosine <=> Adenine. Adenosine + Orthophosphate <=> Adenine + alpha-D-Ribose 1-phosphate (R01561, EC 2.4.2.1). Catalysed by purine-nucleoside phosphorylase: RM788_21085; purine-nucleoside/S-methyl-5'-thioadenosine phosphorylase / adenosine deaminase: pgeF.
- AMP <=> Adenine. AMP + Diphosphate <=> Adenine + 5-Phospho-alpha-D-ribose 1-diphosphate (R00190, EC 2.4.2.7). Catalysed by adenine phosphoribosyltransferase: RM788_13670.
- P1,P4-Bis(5'-adenosyl)tetraphosphate <=> ADP. ADP + ATP <=> Orthophosphate + P1,P4-Bis(5'-adenosyl)tetraphosphate (R00126, EC 2.7.7.53). Catalysed by ATP adenylyltransferase: RM788_11120.
- ATP <=> 3',5'-Cyclic AMP. ATP <=> 3',5'-Cyclic AMP + Diphosphate (R00089, EC 4.6.1.1). Catalysed by adenylate cyclase, class 2: RM788_35640.
- 3',5'-Cyclic AMP <=> AMP. 3',5'-Cyclic AMP + H2O <=> AMP (R00191, EC 3.1.4.53). Catalysed by 3',5'-cyclic-AMP phosphodiesterase: RM788_19620.
- dATP <=> dADP. dATP + Pyruvate <=> dADP + Phosphoenolpyruvate (R01138, EC 2.7.1.40). Catalysed by pyruvate kinase: pyk.
- dADP <=> dAMP. ATP + dAMP <=> ADP + dADP (R01547, EC 2.7.4.3). Catalysed by adenylate kinase: RM788_22120.

The pathway described above: Metabolic pathways - Umezawaea sp. Da 62-37
KEGG pathway ume01100
